One subsystem of Oscillatoria-nigro-viridis (paromita98/RECONSTRUCTION-OF-GENOME-SCALE-METABOLIC-MODEL), a genome-scale metabolic model of an organism or community that the file does not name: 10 reactions and 3 genes.

1. GTP 7,8-8,9-dihydrolase (diphosphate-forming), EC 3.5.4.25
   3 H2O + GTP => PPi + 3 H+ + Formate + 2,5-Diamino-6-(5'-phosphoribosylamino)-4-pyrimidineone  (cytosol)
   Genes: NC_019729_1_6769819_6771420

2. 2,5-Diamino-6-hydroxy-4-(5-phosphoribosylamino)-pyrimidine 2-aminohydrolase, EC 3.5.4.26
   H2O + H+ + 2,5-Diamino-6-(5'-phosphoribosylamino)-4-pyrimidineone => NH3 + 5-Amino-6--5-phosphoribosylaminouracil  (cytosol)
   Genes: NC_019729_1_2073899_2072826

3. 5-amino-6-(5-phosphoribitylamino)uracil:NADP+ 1'-oxidoreductase, EC 1.1.1.193
   NADP + 5-Amino-6--5-phosphoribitylaminouracil <=> H+ + NADPH + 5-Amino-6--5-phosphoribosylaminouracil  (cytosol)
   Genes: NC_019729_1_2073899_2072826

4. D-ribulose 5-phosphate formate-lyase (L-3,4-dihydroxybutan-2-one 4-phosphate-forming), EC 4.1.99.12
   D-Ribulose5-phosphate => H+ + Formate + 3-4-dihydroxy-2-butanone4-phosphate  (cytosol)
   Genes: NC_019729_1_6769819_6771420

5. 5-amino-6-(D-ribitylamino)uracil butanedionetransferase, EC 2.5.1.78
   4--1-D-Ribitylamino-5-aminouracil + 3-4-dihydroxy-2-butanone4-phosphate <=> 2 H2O + Phosphate + H+ + 6-7-Dimethyl-8--1-D-ribityllumazine  (cytosol)

6. 6,7-Dimethyl-8-(1-D-ribityl)lumazine:6,7-dimethyl-8-(1-D-ribityl)lumazine 2,3-butanediyltransferase, EC 2.5.1.9
   H+ + 2 6-7-Dimethyl-8--1-D-ribityllumazine => Riboflavin + 4--1-D-Ribitylamino-5-aminouracil  (cytosol)

7. ATP:riboflavin 5'-phosphotransferase, EC 2.7.1.26
   Riboflavin + ATP => H+ + ADP + FMN  (cytosol)
   Genes: NC_019729_1_3376990_3377853

8. ATP:FMN adenylyltransferase, EC 2.7.7.2
   ATP + FMN <=> PPi + FAD  (cytosol)
   Genes: NC_019729_1_3376990_3377853

9. 2,5-diamino-6-ribitylamino-4(3H)-pyrimidinone 5'-phosphate deaminase, EC 3.5.4.26
   H2O + H+ + 2,5-diamino-6-ribitylamino-4(3H)-pyrimidinone 5'-phosphate => NH3 + 5-Amino-6--5-phosphoribitylaminouracil  (cytosol)
   Genes: NC_019729_1_2073899_2072826

10. pyrimidine phosphatase, EC 3.1.3.104
   H2O + 5-Amino-6--5-phosphoribitylaminouracil => Phosphate + 4--1-D-Ribitylamino-5-aminouracil  (cytosol)

Genes: NC_019729_1_3376990_3377853, NC_019729_1_6769819_6771420, NC_019729_1_2073899_2072826

Subsystem: flavin biosynthesis I (bacteria and plants)